Carbon metabolism - Enterobacter sp. YSU
KEGG pathway enty01200
Organism: Enterobacter sp. YSU (Prokaryotes > Bacteria > Enterobacteria > Enterobacter)
Derived from the reference map by orthology, which does not show that the pathway is active here.
Only part of this genome's gene assignments is listed here.
Class: Pathway map

Carbon metabolism is the most basic aspect of life. This map presents an overall view of central carbon metabolism, where the number of carbons is shown for each compound denoted by a circle, excluding a cofactor (CoA, CoM, THF, or THMPT) that is replaced by an asterisk. The map contains carbon utilization pathways of glycolysis (map00010), pentose phosphate pathway (map00030), and citrate cycle (map00020), and six known carbon fixation pathways (map00710 and map00720) as well as some pathways of methane metabolism (map00680). The six carbon fixation pathways are: (1) reductive pentose phosphate cycle (Calvin cycle) in plants and cyanobacteria that perform oxygenic photosynthesis, (2) reductive citrate cycle in photosynthetic green sulfur bacteria and some chemolithoautotrophs, (3) 3-hydroxypropionate bi-cycle in photosynthetic green nonsulfur bacteria, two variants of 4-hydroxybutyrate pathways in Crenarchaeota called (4) hydroxypropionate-hydroxybutyrate cycle and (5) dicarboxylate-hydroxybutyrate cycle, and (6) reductive acetyl-CoA pathway in methanogenic bacteria.

Glycolysis (Embden-Meyerhof pathway), glucose => pyruvate (module M00001, complete in this genome):
Step 1: alpha-D-Glucose => alpha-D-Glucose 6-phosphate. ATP + alpha-D-Glucose <=> ADP + alpha-D-Glucose 6-phosphate (R01786, EC 2.7.1.2). Catalysed by glucokinase: glk (H2Z33_15450).
Step 2: alpha-D-Glucose 6-phosphate <=> D-Fructose 6-phosphate (R13199, EC 5.3.1.9). Catalysed by glucose-6-phosphate isomerase: pgi (H2Z33_06330).
Step 3: D-Fructose 6-phosphate => D-Fructose 1,6-bisphosphate. ATP + D-Fructose 6-phosphate <=> ADP + D-Fructose 1,6-bisphosphate (R00756, EC 2.7.1.11). Catalysed by 6-phosphofructokinase 1: pfkA (H2Z33_08370); 6-phosphofructokinase 2: pfkB (H2Z33_21675).
Step 4: D-Fructose 1,6-bisphosphate <=> Glycerone phosphate + D-Glyceraldehyde 3-phosphate (R01068, EC 4.1.2.13). Catalysed by fructose-bisphosphate aldolase, class II: fbaA (H2Z33_12790); fructose-bisphosphate aldolase, class I: fbaB (H2Z33_16505).
Step 5: Glycerone phosphate <=> D-Glyceraldehyde 3-phosphate. D-Glyceraldehyde 3-phosphate <=> Glycerone phosphate (R01015, EC 5.3.1.1). Catalysed by triosephosphate isomerase (TIM): tpiA (H2Z33_08390).
Step 6: D-Glyceraldehyde 3-phosphate <=> 3-Phospho-D-glyceroyl phosphate. D-Glyceraldehyde 3-phosphate + Orthophosphate + NAD+ <=> 3-Phospho-D-glyceroyl phosphate + NADH + H+ (R01061, EC 1.2.1.12). Catalysed by glyceraldehyde 3-phosphate dehydrogenase (phosphorylating): gap (H2Z33_18060), gapA (H2Z33_21905).
Step 7: 3-Phospho-D-glyceroyl phosphate <=> 3-Phospho-D-glycerate. ATP + 3-Phospho-D-glycerate <=> ADP + 3-Phospho-D-glyceroyl phosphate (R01512, EC 2.7.2.3). Catalysed by phosphoglycerate kinase: pgk (H2Z33_12785).
Step 8: 3-Phospho-D-glycerate <=> 2-Phospho-D-glycerate. 2-Phospho-D-glycerate <=> 3-Phospho-D-glycerate (R01518, EC 5.4.2.11, 5.4.2.12). Catalysed by 2,3-bisphosphoglycerate-dependent phosphoglycerate mutase: gpmA (H2Z33_01090); 2,3-bisphosphoglycerate-independent phosphoglycerate mutase: gpmM (H2Z33_06990); 2,3-bisphosphoglycerate-dependent phosphoglycerate mutase: gpmB (H2Z33_04715).
Step 9: 2-Phospho-D-glycerate <=> Phosphoenolpyruvate. 2-Phospho-D-glycerate <=> Phosphoenolpyruvate + H2O (R00658, EC 4.2.1.11). Catalysed by enolase 1/2/3: eno (H2Z33_13450).
Step 10: Phosphoenolpyruvate => Pyruvate. ATP + Pyruvate <=> ADP + Phosphoenolpyruvate (R00200, EC 2.7.1.40). Catalysed by pyruvate kinase: pyk (H2Z33_17710), pykF (H2Z33_21390).

Citrate cycle, second carbon oxidation, 2-oxoglutarate => oxaloacetate (module M00011, complete in this genome):
Step 1: 2-Oxoglutarate + Enzyme N6-(lipoyl)lysine => [Dihydrolipoyllysine-residue succinyltransferase] S-succinyldihydrolipoyllysine. 2-Oxoglutarate + Thiamin diphosphate <=> 3-Carboxy-1-hydroxypropyl-ThPP + CO2 (R00621, EC 1.2.4.2). Catalysed by 2-oxoglutarate dehydrogenase E1 component: sucA (H2Z33_01235). Then: 3-Carboxy-1-hydroxypropyl-ThPP + Enzyme N6-(lipoyl)lysine <=> [Dihydrolipoyllysine-residue succinyltransferase] S-succinyldihydrolipoyllysine + Thiamin diphosphate (R03316, EC 1.2.4.2). Catalysed by 2-oxoglutarate dehydrogenase E1 component: sucA. Alternatively: 2-Oxoglutarate + Enzyme N6-(lipoyl)lysine <=> [Dihydrolipoyllysine-residue succinyltransferase] S-succinyldihydrolipoyllysine + CO2 (R01700, EC 1.2.4.2). Catalysed by 2-oxoglutarate dehydrogenase E1 component: sucA.
Step 2: [Dihydrolipoyllysine-residue succinyltransferase] S-succinyldihydrolipoyllysine => Succinyl-CoA + Enzyme N6-(dihydrolipoyl)lysine. Succinyl-CoA + Enzyme N6-(dihydrolipoyl)lysine <=> CoA + [Dihydrolipoyllysine-residue succinyltransferase] S-succinyldihydrolipoyllysine (R02570, EC 2.3.1.61). Catalysed by 2-oxoglutarate dehydrogenase E2 component (dihydrolipoamide succinyltransferase): odhB (H2Z33_01230).
Step 3: Enzyme N6-(dihydrolipoyl)lysine => Enzyme N6-(lipoyl)lysine. Enzyme N6-(dihydrolipoyl)lysine + NAD+ <=> Enzyme N6-(lipoyl)lysine + NADH + H+ (R07618, EC 1.8.1.4). Catalysed by dihydrolipoyl dehydrogenase: lpdA (H2Z33_04170).
Step 4: Succinyl-CoA <=> Succinate. ATP + Succinate + CoA <=> ADP + Orthophosphate + Succinyl-CoA (R00405, EC 6.2.1.5). Catalysed by succinyl-CoA synthetase alpha subunit: sucD (H2Z33_01220); succinyl-CoA synthetase beta subunit: sucC (H2Z33_01225).
Step 5: Succinate <=> Fumarate. Quinone + Succinate <=> Hydroquinone + Fumarate (R02164, EC 1.3.5.1). Catalysed by succinate dehydrogenase flavoprotein subunit: sdhA (H2Z33_01245); succinate dehydrogenase cytochrome b subunit: sdhC (H2Z33_01255); succinate dehydrogenase membrane anchor subunit: sdhD (H2Z33_01250); succinate dehydrogenase flavoprotein subunit: frdA (H2Z33_05930); succinate dehydrogenase iron-sulfur subunit: frdB (H2Z33_05935); succinate dehydrogenase subunit C: frdC (H2Z33_05940); succinate dehydrogenase subunit D: frdD (H2Z33_05945).
Step 6: Fumarate <=> (S)-Malate. (S)-Malate <=> Fumarate + H2O (R01082, EC 4.2.1.2). Catalysed by fumarate hydratase, class II: fumC (H2Z33_21035).
Step 7: (S)-Malate => Oxaloacetate. (S)-Malate + NAD+ <=> Oxaloacetate + NADH + H+ (R00342, EC 1.1.1.37). Catalysed by malate dehydrogenase: mdh (H2Z33_10710). Alternatively: (S)-Malate + Quinone <=> Oxaloacetate + Hydroquinone (R00361, EC 1.1.5.4). Catalysed by malate dehydrogenase (quinone): mqo (H2Z33_16015).

Pentose phosphate pathway, non-oxidative phase, fructose-6P => ribose-5P (module M00007, complete in this genome):
Step 1: D-Fructose 6-phosphate + D-Glyceraldehyde 3-phosphate <=> D-Erythrose 4-phosphate + D-Xylulose 5-phosphate (R01067, EC 2.2.1.1). Catalysed by transketolase: H2Z33_15710.
Step 2: D-Erythrose 4-phosphate + D-Fructose 6-phosphate <=> Sedoheptulose 7-phosphate + D-Glyceraldehyde 3-phosphate. Sedoheptulose 7-phosphate + D-Glyceraldehyde 3-phosphate <=> D-Erythrose 4-phosphate + D-Fructose 6-phosphate (R08575, EC 2.2.1.2). Catalysed by transaldolase: tal (H2Z33_04650), tal (H2Z33_15245).
Step 3: Sedoheptulose 7-phosphate + D-Glyceraldehyde 3-phosphate <=> D-Ribose 5-phosphate + D-Xylulose 5-phosphate (R01641, EC 2.2.1.1). Catalysed by transketolase: H2Z33_15710.
Step 4: D-Xylulose 5-phosphate <=> D-Ribulose 5-phosphate. D-Ribulose 5-phosphate <=> D-Xylulose 5-phosphate (R01529, EC 5.1.3.1). Catalysed by ribulose-phosphate 3-epimerase: rpe (H2Z33_10080).
Step 5: D-Ribulose 5-phosphate <=> D-Ribose 5-phosphate. D-Ribose 5-phosphate <=> D-Ribulose 5-phosphate (R01056, EC 5.3.1.6). Catalysed by ribose 5-phosphate isomerase A: rpiA (H2Z33_12815); ribose 5-phosphate isomerase B: rpiB (H2Z33_23205).

Glycine cleavage system (module M00621, complete in this genome):
Step 1: Glycine + Lipoylprotein <=> [Protein]-S8-aminomethyldihydrolipoyllysine + CO2 (R03425, EC 1.4.4.2). Catalysed by glycine cleavage system P protein (glycine dehydrogenase): gcvP (H2Z33_12870).
Step 2: [Protein]-S8-aminomethyldihydrolipoyllysine + Tetrahydrofolate <=> Dihydrolipoylprotein + 5,10-Methylenetetrahydrofolate + Ammonia (R04125, EC 2.1.2.10). Catalysed by glycine cleavage system T protein (aminomethyltransferase): gcvT (H2Z33_12860).
Step 3: Dihydrolipoylprotein => Lipoylprotein. Dihydrolipoylprotein + NAD+ <=> Lipoylprotein + NADH + H+ (R03815, EC 1.8.1.4). Catalysed by dihydrolipoyl dehydrogenase: lpdA.
Step 4: From the substrate of step 2: Glycine + Tetrahydrofolate => Ammonia + 5,10-Methylenetetrahydrofolate. Glycine + Tetrahydrofolate + NAD+ <=> 5,10-Methylenetetrahydrofolate + Ammonia + CO2 + NADH + H+ (R01221, EC 1.4.1.27). Catalysed by glycine cleavage system P protein (glycine dehydrogenase): gcvP; dihydrolipoyl dehydrogenase: lpdA; glycine cleavage system T protein (aminomethyltransferase): gcvT; glycine cleavage system H protein: gcvH (H2Z33_12865).

Serine biosynthesis, glycerate-3P => serine (module M00020, complete in this genome):
Step 1: 3-Phospho-D-glycerate => 3-Phosphonooxypyruvate. 3-Phospho-D-glycerate + NAD+ <=> 3-Phosphonooxypyruvate + NADH + H+ (R01513, EC 1.1.1.95). Catalysed by D-3-phosphoglycerate dehydrogenase / 2-oxoglutarate reductase: serA (H2Z33_12820).
Step 2: 3-Phosphonooxypyruvate => O-Phospho-L-serine. O-Phospho-L-serine + 2-Oxoglutarate <=> 3-Phosphonooxypyruvate + L-Glutamate (R04173, EC 2.6.1.52). Catalysed by phosphoserine aminotransferase: serC (H2Z33_23050).
Step 3: O-Phospho-L-serine => L-Serine. O-Phospho-L-serine + H2O <=> L-Serine + Orthophosphate (R00582, EC 3.1.3.3). Catalysed by phosphoserine phosphatase: serB (H2Z33_04760).

Glyoxylate cycle (module M00012, complete in this genome):
Step 1: Acetyl-CoA + Oxaloacetate <=> Citrate. Reaction R00351.
Step 2: Citrate => cis-Aconitate. Citrate <=> cis-Aconitate + H2O (R01325, EC 4.2.1.3). Catalysed by aconitate hydratase 2 / 2-methylisocitrate dehydratase: acnB (H2Z33_04155); aconitate hydratase A / 2-methylisocitrate dehydratase: acnA (H2Z33_18730).
Step 3: cis-Aconitate => Isocitrate. Isocitrate <=> cis-Aconitate + H2O (R01900, EC 4.2.1.3). Catalysed by aconitate hydratase 2 / 2-methylisocitrate dehydratase: acnB; aconitate hydratase A / 2-methylisocitrate dehydratase: acnA.
Step 4: Isocitrate => Glyoxylate. Isocitrate <=> Succinate + Glyoxylate (R00479, EC 4.1.3.1). Catalysed by isocitrate/methylisocitrate lyase: aceA (H2Z33_06385).
Step 5: Acetyl-CoA + Glyoxylate <=> (S)-Malate. (S)-Malate + CoA <=> Acetyl-CoA + H2O + Glyoxylate (R00472, EC 2.3.3.9). Catalysed by malate synthase: aceB (H2Z33_06390).
Step 6: (S)-Malate <=> Oxaloacetate. Reaction R00342 (mdh), as in step 7 of module M00011.

Entner-Doudoroff pathway, glucose-6P => glyceraldehyde-3P + pyruvate (module M00008, complete in this genome):
Step 1: beta-D-Glucose 6-phosphate => D-Glucono-1,5-lactone 6-phosphate. beta-D-Glucose 6-phosphate + NADP+ <=> D-Glucono-1,5-lactone 6-phosphate + NADPH + H+ (R02736, EC 1.1.1.363, 1.1.1.49). Catalysed by glucose-6-phosphate 1-dehydrogenase: zwf (H2Z33_17720).
Step 2: D-Glucono-1,5-lactone 6-phosphate => 6-Phospho-D-gluconate. Reaction R02035.
Step 3: 6-Phospho-D-gluconate => 2-Dehydro-3-deoxy-6-phospho-D-gluconate. 6-Phospho-D-gluconate <=> 2-Dehydro-3-deoxy-6-phospho-D-gluconate + H2O (R02036, EC 4.2.1.12). Catalysed by phosphogluconate dehydratase: edd (H2Z33_17725).
Step 4: 2-Dehydro-3-deoxy-6-phospho-D-gluconate <=> D-Glyceraldehyde 3-phosphate + Pyruvate (R05605, EC 4.1.2.14). Catalysed by 2-dehydro-3-deoxyphosphogluconate aldolase / (4S)-4-hydroxy-2-oxoglutarate aldolase: kdgA (H2Z33_17730).

Pyruvate oxidation, pyruvate => acetyl-CoA (module M00307, complete in this genome):
Step 1: Pyruvate + Thiamin diphosphate => 2-(alpha-Hydroxyethyl)thiamine diphosphate. Pyruvate + Thiamin diphosphate <=> 2-(alpha-Hydroxyethyl)thiamine diphosphate + CO2 (R00014, EC 1.2.4.1). Catalysed by pyruvate dehydrogenase E1 component: aceE (H2Z33_04180).
Step 2: 2-(alpha-Hydroxyethyl)thiamine diphosphate + Enzyme N6-(lipoyl)lysine <=> [Dihydrolipoyllysine-residue acetyltransferase] S-acetyldihydrolipoyllysine + Thiamin diphosphate (R03270, EC 1.2.4.1). Catalysed by pyruvate dehydrogenase E1 component: aceE.
Step 3: [Dihydrolipoyllysine-residue acetyltransferase] S-acetyldihydrolipoyllysine => Acetyl-CoA + Enzyme N6-(dihydrolipoyl)lysine. Acetyl-CoA + Enzyme N6-(dihydrolipoyl)lysine <=> CoA + [Dihydrolipoyllysine-residue acetyltransferase] S-acetyldihydrolipoyllysine (R02569, EC 2.3.1.12). Catalysed by pyruvate dehydrogenase E2 component (dihydrolipoyllysine-residue acetyltransferase): aceF (H2Z33_04175).
Alternative to steps 1-3: Pyruvate => Acetyl-CoA. Pyruvate + CoA + NAD+ <=> Acetyl-CoA + CO2 + NADH + H+ (R00209, EC 1.2.1.104). Catalysed by pyruvate dehydrogenase E1 component: aceE; dihydrolipoyl dehydrogenase: lpdA; pyruvate dehydrogenase E2 component (dihydrolipoyllysine-residue acetyltransferase): aceF. Alternatively: 2 Reduced ferredoxin + Acetyl-CoA + CO2 + 2 H+ <=> 2 Oxidized ferredoxin + Pyruvate + CoA (R01196, EC 1.2.7.1). Catalysed by pyruvate-ferredoxin/flavodoxin oxidoreductase: nifJ (H2Z33_19110). Alternatively: Pyruvate + CoA + Oxidized flavodoxin <=> Acetyl-CoA + CO2 + Reduced flavodoxin (R10866, EC 1.2.8.1). Catalysed by pyruvate-ferredoxin/flavodoxin oxidoreductase: nifJ.
Step 4: Enzyme N6-(dihydrolipoyl)lysine => Enzyme N6-(lipoyl)lysine. Reaction R07618 (lpdA), as in step 3 of module M00011.

Citrate cycle, first carbon oxidation, oxaloacetate => 2-oxoglutarate (module M00010, complete in this genome):
Step 1: Oxaloacetate + Acetyl-CoA <=> Citrate. Reaction R00351.
Step 2: Citrate => Isocitrate. Reaction R01325 (acnB, acnA), as in step 2 of module M00012. Then: Reaction R01900 (acnB, acnA), as in step 3 of module M00012. Alternatively: Citrate <=> Isocitrate (R01324, EC 4.2.1.3). Catalysed by aconitate hydratase 2 / 2-methylisocitrate dehydratase: acnB; aconitate hydratase A / 2-methylisocitrate dehydratase: acnA.
Step 3: Isocitrate => 2-Oxoglutarate. Isocitrate + NADP+ <=> Oxalosuccinate + NADPH + H+ (R01899, EC 1.1.1.42). Catalysed by isocitrate dehydrogenase: icd (H2Z33_22040). Then: Oxalosuccinate <=> 2-Oxoglutarate + CO2 (R00268, EC 1.1.1.42). Catalysed by isocitrate dehydrogenase: icd. Alternatively: Isocitrate + NADP+ <=> 2-Oxoglutarate + CO2 + NADPH + H+ (R00267, EC 1.1.1.42). Catalysed by isocitrate dehydrogenase: icd.

Phosphate acetyltransferase-acetate kinase pathway, acetyl-CoA => acetate (module M00579, complete in this genome):
Step 1: Acetyl-CoA <=> Acetyl phosphate. Acetyl-CoA + Orthophosphate <=> CoA + Acetyl phosphate (R00230, EC 2.3.1.8). Catalysed by phosphate acetyltransferase: pta (H2Z33_15720).
Step 2: Acetyl phosphate <=> Acetate. ATP + Acetate <=> ADP + Acetyl phosphate (R00315, EC 2.7.2.1). Catalysed by acetate kinase: ackA (H2Z33_15725).

Reductive pentose phosphate cycle (Calvin cycle) (module M00165, partly present):
Step 1: CO2 + D-Ribulose 1,5-bisphosphate => 3-Phospho-D-glycerate. Reaction R00024.
Step 2: 3-Phospho-D-glycerate <=> 3-Phospho-D-glyceroyl phosphate. Reaction R01512 (pgk), as in step 7 of module M00001.
Step 3: 3-Phospho-D-glyceroyl phosphate <=> D-Glyceraldehyde 3-phosphate. Reaction R01061 (gap, gapA), as in step 6 of module M00001.
Step 4: D-Glyceraldehyde 3-phosphate <=> Glycerone phosphate. Reaction R01015 (tpiA), as in step 5 of module M00001.
Step 5: D-Glyceraldehyde 3-phosphate + Glycerone phosphate <=> D-Fructose 1,6-bisphosphate. Reaction R01068 (fbaA, fbaB), as in step 4 of module M00001.
Step 6: D-Fructose 1,6-bisphosphate => D-Fructose 6-phosphate. D-Fructose 1,6-bisphosphate + H2O <=> D-Fructose 6-phosphate + Orthophosphate (R00762, EC 3.1.3.11). Catalysed by fructose-1,6-bisphosphatase II: glpX (H2Z33_08410); fructose-1,6-bisphosphatase I: fbp (H2Z33_05570).
Step 7: D-Fructose 6-phosphate + D-Glyceraldehyde 3-phosphate <=> D-Erythrose 4-phosphate + D-Xylulose 5-phosphate. Reaction R01067 (H2Z33_15710), as in step 1 of module M00007.
Step 8: D-Erythrose 4-phosphate + Glycerone phosphate => Sedoheptulose 1,7-bisphosphate. Sedoheptulose 1,7-bisphosphate <=> Glycerone phosphate + D-Erythrose 4-phosphate (R01829, EC 4.1.2.13). Catalysed by fructose-bisphosphate aldolase, class II: fbaA; fructose-bisphosphate aldolase, class I: fbaB.
Step 9: From the product of step 7: D-Erythrose 4-phosphate + D-Fructose 6-phosphate <=> Sedoheptulose 7-phosphate + D-Glyceraldehyde 3-phosphate. Reaction R08575 (tal), as in step 2 of module M00007.
Step 10: From the product of step 8: Sedoheptulose 1,7-bisphosphate => Sedoheptulose 7-phosphate. Reaction R01845.
Step 11: Sedoheptulose 7-phosphate + D-Glyceraldehyde 3-phosphate <=> D-Ribose 5-phosphate + D-Xylulose 5-phosphate. Reaction R01641 (H2Z33_15710), as in step 3 of module M00007.
Step 12: D-Ribose 5-phosphate <=> D-Ribulose 5-phosphate. Reaction R01056 (rpiA, rpiB), as in step 5 of module M00007.
Step 13: From the product of step 11: D-Xylulose 5-phosphate <=> D-Ribulose 5-phosphate. Reaction R01529 (rpe), as in step 4 of module M00007.
Step 14: D-Ribulose 5-phosphate => D-Ribulose 1,5-bisphosphate. Reaction R01523.

Pentose phosphate pathway (Pentose phosphate cycle) (module M00004, partly present):
Step 1: beta-D-Glucose 6-phosphate => D-Glucono-1,5-lactone 6-phosphate. Reaction R02736 (zwf), as in step 1 of module M00008. Alternatively: beta-D-Glucose 6-phosphate + NAD+ <=> D-Glucono-1,5-lactone 6-phosphate + NADH + H+ (R10907, EC 1.1.1.363). Catalysed by glucose-6-phosphate 1-dehydrogenase: zwf.
Step 2: D-Glucono-1,5-lactone 6-phosphate => 6-Phospho-D-gluconate. Reaction R02035.
Step 3: 6-Phospho-D-gluconate => D-Ribulose 5-phosphate. 6-Phospho-D-gluconate + NADP+ <=> D-Ribulose 5-phosphate + CO2 + NADPH + H+ (R01528, EC 1.1.1.44). Catalysed by 6-phosphogluconate dehydrogenase: gndA (H2Z33_16835). Alternatively: 6-Phospho-D-gluconate + NAD+ <=> D-Ribulose 5-phosphate + CO2 + NADH + H+ (R10221, EC 1.1.1.343). Catalysed by 6-phosphogluconate dehydrogenase: gndA.
Step 4: D-Ribulose 5-phosphate <=> D-Xylulose 5-phosphate. Reaction R01529 (rpe), as in step 4 of module M00007.
Step 5: From the product of step 3: D-Ribulose 5-phosphate <=> D-Ribose 5-phosphate. Reaction R01056 (rpiA, rpiB), as in step 5 of module M00007.
Step 6: D-Ribose 5-phosphate + D-Xylulose 5-phosphate <=> Sedoheptulose 7-phosphate + D-Glyceraldehyde 3-phosphate. Reaction R01641 (H2Z33_15710), as in step 3 of module M00007.
Step 7: Sedoheptulose 7-phosphate + D-Glyceraldehyde 3-phosphate <=> D-Erythrose 4-phosphate + D-Fructose 6-phosphate. Reaction R08575 (tal), as in step 2 of module M00007.
Step 8: D-Erythrose 4-phosphate + D-Xylulose 5-phosphate <=> D-Fructose 6-phosphate + D-Glyceraldehyde 3-phosphate. Reaction R01067 (H2Z33_15710), as in step 1 of module M00007.
Step 9: D-Fructose 6-phosphate <=> alpha-D-Glucose 6-phosphate. Reaction R13199 (pgi), as in step 2 of module M00001.
Step 10: alpha-D-Glucose 6-phosphate <=> beta-D-Glucose 6-phosphate (R02739, EC 5.3.1.9). Catalysed by glucose-6-phosphate isomerase: pgi.

C4-dicarboxylic acid cycle, NADP - malic enzyme type (module M00172, partly present):
Step 1: Phosphoenolpyruvate => Oxaloacetate. Orthophosphate + Oxaloacetate <=> H2O + Phosphoenolpyruvate + CO2 (R00345, EC 4.1.1.31). Catalysed by phosphoenolpyruvate carboxylase: ppc (H2Z33_08500).
Step 2: Oxaloacetate <=> (S)-Malate. Reaction R00343.
Step 3: (S)-Malate <=> Pyruvate + CO2. (S)-Malate + NADP+ <=> Pyruvate + CO2 + NADPH + H+ (R00216, EC 1.1.1.40). Catalysed by malate dehydrogenase (oxaloacetate-decarboxylating)(NADP+): maeB (H2Z33_15250).
Step 4: Pyruvate => Phosphoenolpyruvate. Reaction R00206.

Further reactions:
Acetyl-CoA => Malonyl-CoA. ATP + Acetyl-CoA + HCO3- <=> ADP + Orthophosphate + Malonyl-CoA (R00742, EC 6.4.1.2). Catalysed by acetyl-CoA carboxylase, biotin carboxylase subunit: accC (H2Z33_10595); acetyl-CoA carboxylase carboxyl transferase subunit beta: accD (H2Z33_15600); acetyl-CoA carboxylase biotin carboxyl carrier protein: accB (H2Z33_10600).
3-Hydroxypropionyl-CoA => Propenoyl-CoA. 3-Hydroxypropionyl-CoA <=> Propenoyl-CoA + H2O (R03045, EC 4.2.1.17). Catalysed by 3-hydroxyacyl-CoA dehydrogenase / enoyl-CoA hydratase / 3-hydroxybutyryl-CoA epimerase: fadJ (H2Z33_15515); 3-hydroxyacyl-CoA dehydrogenase / enoyl-CoA hydratase / 3-hydroxybutyryl-CoA epimerase / enoyl-CoA isomerase: fadB (H2Z33_08855).
Crotonoyl-CoA <=> (S)-3-Hydroxybutanoyl-CoA. (S)-3-Hydroxybutanoyl-CoA <=> Crotonoyl-CoA + H2O (R03026, EC 4.2.1.17). Catalysed by 3-hydroxyacyl-CoA dehydrogenase / enoyl-CoA hydratase / 3-hydroxybutyryl-CoA epimerase: fadJ; 3-hydroxyacyl-CoA dehydrogenase / enoyl-CoA hydratase / 3-hydroxybutyryl-CoA epimerase / enoyl-CoA isomerase: fadB.
(S)-3-Hydroxybutanoyl-CoA <=> Acetoacetyl-CoA. (S)-3-Hydroxybutanoyl-CoA + NAD+ <=> Acetoacetyl-CoA + NADH + H+ (R01975, EC 1.1.1.35). Catalysed by 3-hydroxyacyl-CoA dehydrogenase / enoyl-CoA hydratase / 3-hydroxybutyryl-CoA epimerase: fadJ; 3-hydroxyacyl-CoA dehydrogenase / enoyl-CoA hydratase / 3-hydroxybutyryl-CoA epimerase / enoyl-CoA isomerase: fadB.
Hydrogen peroxide => Oxygen. 2 Hydrogen peroxide <=> Oxygen + 2 H2O (R00009, EC 1.11.1.6). Catalysed by catalase: katE (H2Z33_21720).
Glycine => L-Serine. 5,10-Methylenetetrahydrofolate + Glycine + H2O <=> Tetrahydrofolate + L-Serine (R00945, EC 2.1.2.1). Catalysed by glycine hydroxymethyltransferase: H2Z33_14795.
Acetate => Acetyl-CoA. ATP + Acetate + CoA <=> AMP + Diphosphate + Acetyl-CoA (R00235, EC 6.2.1.1). Catalysed by acetyl-CoA synthetase: acs (H2Z33_06100).
CO2 => Formate. CO2 + Hydrogen <=> Formate (R12754, EC 1.17.98.5). Catalysed by formate dehydrogenase (hydrogenase) / hydrogen-dependent carbon dioxide reductase: fdhF (H2Z33_21460), fdhF (H2Z33_23280).
10-Formyltetrahydrofolate => 5,10-Methenyltetrahydrofolate. 5,10-Methenyltetrahydrofolate + H2O <=> 10-Formyltetrahydrofolate + H+ (R01655, EC 3.5.4.9). Catalysed by methylenetetrahydrofolate dehydrogenase (NADP+) / methenyltetrahydrofolate cyclohydrolase: folD (H2Z33_02215).
5,10-Methenyltetrahydrofolate => 5,10-Methylenetetrahydrofolate. 5,10-Methylenetetrahydrofolate + NADP+ <=> 5,10-Methenyltetrahydrofolate + NADPH (R01220, EC 1.5.1.5). Catalysed by methylenetetrahydrofolate dehydrogenase (NADP+) / methenyltetrahydrofolate cyclohydrolase: folD.
5,10-Methylenetetrahydrofolate => 5-Methyltetrahydrofolate. 5-Methyltetrahydrofolate + NAD+ <=> 5,10-Methylenetetrahydrofolate + NADH + H+ (R07168, EC 1.5.1.54). Catalysed by methylenetetrahydrofolate reductase (NADH): metF (H2Z33_08485).
2-Dehydro-3-deoxy-D-gluconate => 2-Dehydro-3-deoxy-6-phospho-D-gluconate. ATP + 2-Dehydro-3-deoxy-D-gluconate <=> ADP + 2-Dehydro-3-deoxy-6-phospho-D-gluconate (R01541, EC 2.7.1.45). Catalysed by 2-dehydro-3-deoxygluconokinase: H2Z33_06640.
L-Serine => O-Acetyl-L-serine. L-Serine + Acetyl-CoA <=> O-Acetyl-L-serine + CoA (R00586, EC 2.3.1.30). Catalysed by serine O-acetyltransferase: cysE (H2Z33_06965).
D-Ribose 5-phosphate <=> 5-Phospho-alpha-D-ribose 1-diphosphate. ATP + D-Ribose 5-phosphate <=> AMP + 5-Phospho-alpha-D-ribose 1-diphosphate (R01049, EC 2.7.6.1). Catalysed by ribose-phosphate pyrophosphokinase: prs (H2Z33_18335).
(Z)-But-2-ene-1,2,3-tricarboxylate <=> (2S,3R)-3-Hydroxybutane-1,2,3-tricarboxylate. (2S,3R)-3-Hydroxybutane-1,2,3-tricarboxylate <=> (Z)-But-2-ene-1,2,3-tricarboxylate + H2O (R04425, EC 4.2.1.99). Catalysed by aconitate hydratase 2 / 2-methylisocitrate dehydratase: acnB; aconitate hydratase A / 2-methylisocitrate dehydratase: acnA.
Succinate semialdehyde <=> 4-Hydroxybutanoic acid. 4-Hydroxybutanoic acid + NAD+ <=> Succinate semialdehyde + NADH + H+ (R01644, EC 1.1.1.61). Catalysed by 4-hydroxybutyrate dehydrogenase / sulfolactaldehyde 3-reductase: yihU (H2Z33_08150).
(S)-3-Hydroxybutanoyl-CoA <=> Acetoacetyl-CoA. (S)-3-Hydroxybutanoyl-CoA + NADP+ <=> Acetoacetyl-CoA + NADPH + H+ (R01976, EC 1.1.1.157). Catalysed by 3-hydroxybutyryl-CoA dehydrogenase: paaC (H2Z33_20255).
2-Oxoglutarate => Succinyl-CoA. 2-Oxoglutarate + CoA + NAD+ <=> Succinyl-CoA + CO2 + NADH + H+ (R08549, EC 1.2.1.105). Catalysed by 2-oxoglutarate dehydrogenase E1 component: sucA; dihydrolipoyl dehydrogenase: lpdA; 2-oxoglutarate dehydrogenase E2 component (dihydrolipoamide succinyltransferase): odhB.
alpha-D-Glucose 6-phosphate <=> beta-D-Fructose 6-phosphate (R02740, EC 5.3.1.9). Catalysed by glucose-6-phosphate isomerase: pgi.
L-Serine => Ammonia + Pyruvate. L-Serine <=> Pyruvate + Ammonia (R00220, EC 4.3.1.19). Catalysed by threonine dehydratase: ilvA (H2Z33_08605), tdcB (H2Z33_11275).
Formate => CO2. Formate + NAD+ <=> H+ + CO2 + NADH (R00519, EC 1.17.1.9). Catalysed by formate dehydrogenase major subunit: fdnG (H2Z33_08215); formate dehydrogenase iron-sulfur subunit: fdxH (H2Z33_08210); formate dehydrogenase subunit gamma: fdoI (H2Z33_08205).
D-Gluconic acid => 6-Phospho-D-gluconate. ATP + D-Gluconic acid <=> ADP + 6-Phospho-D-gluconate (R01737, EC 2.7.1.12). Catalysed by gluconokinase: gntK (H2Z33_09855).
Formaldehyde => Formate. S-Formylglutathione + H2O <=> Formate + Glutathione (R00527, EC 3.1.2.12). Catalysed by S-formylglutathione hydrolase: fghA (H2Z33_16180).

Modules complete in this genome:
Serine biosynthesis, glycerate-3P => serine (M00020)
Cysteine biosynthesis, serine => cysteine (M00021)
Citrate cycle, first carbon oxidation, oxaloacetate => 2-oxoglutarate (M00010)
Citrate cycle, second carbon oxidation, 2-oxoglutarate => oxaloacetate (M00011)
Glyoxylate cycle (M00012)
Glycolysis, core module involving three-carbon compounds (M00002)
PRPP biosynthesis, ribose-5P => PRPP (M00005)
Glycolysis (Embden-Meyerhof pathway), glucose => pyruvate (M00001)
Pentose phosphate pathway, non-oxidative phase, fructose-6P => ribose-5P (M00007)
Entner-Doudoroff pathway, glucose-6P => glyceraldehyde-3P + pyruvate (M00008)
Glycine cleavage system (M00621)
Phosphate acetyltransferase-acetate kinase pathway, acetyl-CoA => acetate (M00579)
CAM (Crassulacean acid metabolism), dark (M00168)
Pyruvate oxidation, pyruvate => acetyl-CoA (M00307)
